# De Novo Triacylglycerol Biosynthesis TG(20:1(11Z)/20:2(11Z,14Z)/22:4(7Z,10Z,13Z,16Z)) (SMP0067613, PW068623)

Organism: Mus musculus
Category: Metabolic
Propagated by homology from PW035361

## Description
A triglyceride (TG, triacylglycerol, TAG, or triacylglyceride) is an ester derived from glycerol and three fatty acids. Triglycerides are the main constituents of body fat in humans and other animals, as well as vegetable fat. They are also present in the blood to enable the bidirectional transference of adipose fat and blood glucose from the liver, and are a major component of human skin oils (Wikipedia). De novo biosynthesis of triglycerides is also known as the phosphatidic acid pathway, and it is mainly associated with the liver and adipose tissue. All membrane-localized enzymes are coloured dark green in the image. First, dihydroxyacetone phosphate (or glycerone phosphate) from glycolysis is used by the cytosolic enzyme glycerol-3-phosphate dehydrogenase [NAD(+)] to synthesize sn-glycerol 3-phosphate. Second, the mitochondrial outer membrane enzyme glycerol-3-phosphate acyltransferase esterifies an acyl-group to the sn-1 position of sn-glycerol 3-phosphate to form 1-acyl-sn-glycerol 3-phosphate (lysophosphatidic acid or LPA). The next three steps are localized to the endoplasmic reticulum membrane. The enzyme 1-acyl-sn-glycerol-3-phosphate acyltransferase converts LPA into phosphatidic acid (1,2-diacyl-sn-glycerol 3-phosphate) by esterifying an acyl-group to the sn-2 position of the glycerol backbone. Next, magnesium-dependent phosphatidate phosphatase catalyzes the conversion of phosphatidic acid into diacylglycerol. Last, the enzyme diacylglycerol O-acyltransferase synthesizes triacylglycerol from diacylglycerol and a fatty acyl-CoA.

## Reactions and transport
1. NADH + Dihydroxyacetone phosphate + Hydrogen Ion => NAD + Glycerol 3-phosphate; enzyme: Glycerol-3-phosphate dehydrogenase [NAD(+)], cytoplasmic (Gpd1)
2. Gondoyl-CoA + Glycerol 3-phosphate => Coenzyme A + LPA(20:1(11Z)/0:0); enzyme: Glycerol-3-phosphate acyltransferase 1, mitochondrial (Gpam)
3. Transport: LPA(20:1(11Z)/0:0) [Mitochondrial Outer Membrane] => LPA(20:1(11Z)/0:0) [Endoplasmic Reticulum Membrane]
4. LPA(20:1(11Z)/0:0) + Eicosadienoyl-CoA => Coenzyme A + PA(20:1(11Z)/20:2(11Z,14Z)); enzyme: 1-acyl-sn-glycerol-3-phosphate acyltransferase beta (Agpat2)
5. Water + PA(20:1(11Z)/20:2(11Z,14Z)) => DG(20:1(11Z)/20:2(11Z,14Z)/0:0) + Phosphate; enzyme: Phosphatidate phosphatase LPIN1 (Lpin1)
6. DG(20:1(11Z)/20:2(11Z,14Z)/0:0) + Adrenoyl-CoA => Coenzyme A + TG(20:1(11Z)/20:2(11Z,14Z)/22:4(7Z,10Z,13Z,16Z)); enzyme: Diacylglycerol O-acyltransferase 1 (Dgat1)

## Linked pathways
Glycolysis via Dihydroxyacetone phosphate

## Proteins
Diacylglycerol O-acyltransferase 1 (Dgat1, Q9Z2A7); Glycerol-3-phosphate acyltransferase 1, mitochondrial (Gpam, Q61586); Phosphatidate phosphatase LPIN1 (Lpin1, Q91ZP3); 1-acyl-sn-glycerol-3-phosphate acyltransferase beta (Agpat2, Q8K3K7); Glycerol-3-phosphate dehydrogenase [NAD(+)], cytoplasmic (Gpd1, P13707)

## Metabolites
Adrenoyl-CoA; Coenzyme A; DG(20:1(11Z)/20:2(11Z,14Z)/0:0); Dihydroxyacetone phosphate; Eicosadienoyl-CoA; Glycerol 3-phosphate; Gondoyl-CoA; Hydrogen Ion; LPA(20:1(11Z)/0:0); NAD; NADH; PA(20:1(11Z)/20:2(11Z,14Z)); Phosphate; TG(20:1(11Z)/20:2(11Z,14Z)/22:4(7Z,10Z,13Z,16Z)); Water

## References
PMID 8944226